Phosphatidylcholine Biosynthesis PC(18:2(9Z,12Z)/20:4(5Z,8Z,11Z,14Z)) (SMP0080643, PW081659)

Organism: Bos taurus
Category: Metabolite Pathway / Metabolic
Propagated by homology from SMP0014464

Summary
Phosphatidylcholines (PC) are a class of phospholipids that incorporate a phosphocholine headgroup into a diacylglycerol backbone. They are the most abundant phospholipid in eukaryotic cell membranes and has both structural and signalling roles. In eukaryotes, there exist two phosphatidylcholine biosynthesis pathways: the Kennedy pathway and the methylation pathway. The Kennedy pathway begins with the direct phosphorylation of free choline into phosphocholine followed by conversion into CDP-choline and subsequently phosphatidylcholine. It is the major synthesis route in animals. The methylation pathway involves the 3 successive methylations of phosphatidylethanolamine to form phosphatidylcholine. The first reaction of the Kennedy pathway involves the cytosol-localized enzyme choline/ethanolamine kinase catalyzing the conversion of choline into phosphocholine. Second, choline-phosphate cytidylyltransferase, localized to the endoplasmic reticulum membrane, catalyzes the conversion of phosphocholine to CDP-choline. Last, choline/ethanolaminephosphotransferase catalyzes phosphatidylcholine biosynthesis from CDP-choline. It requires either magnesium or manganese ions as cofactors. A parallel Kennedy pathway forms phosphatidylethanolamine from ethanolamine - the only difference being a different enzyme, ethanolamine-phosphate cytidylyltransferase, catalyzing the second step. Phosphatidylethanolamine is also synthesized from phosphatidylserine in the mitochondrial membrane by phosphatidylserine decarboxylase. Phosphatidylethanolamine funnels into the methylation pathway in which phosphatidylethanolamine N-methyltransferase (PEMT) then catalyzes three sequential N-methylation steps to convert phosphatidylethanolamine to phosphatidylcholine. PEMT uses S-adenosyl-L-methionine as a methyl donor.

Proteins
Phosphatidylethanolamine N-methyltransferase (PEMT, Q7YRH6); Phosphatidylserine decarboxylase proenzyme, mitochondrial (PISD, Q58DH2); Ethanolamine-phosphate cytidylyltransferase (PCYT2, Q5EA75); Choline kinase alpha (CHKA, F1MI39); Ethanolaminephosphotransferase 1 (SELENOI, Q17QM4)

Metabolites
Adenosine diphosphate; Adenosine triphosphate; CDP-Choline; CDP-Ethanolamine; Carbon dioxide; Choline; Cytidine monophosphate; Cytidine triphosphate; DG(18:2(9Z,12Z)/20:4(5Z,8Z,11Z,14Z)/0:0); Ethanolamine; Hydrogen Ion; O-Phosphoethanolamine; PC(18:2(9Z,12Z)/20:4(5Z,8Z,11Z,14Z)); PE(18:2(9Z,12Z)/20:4(5Z,8Z,11Z,14Z)); PE-NMe(18:2(9Z,12Z)/20:4(5Z,8Z,11Z,14Z)); PE-NMe2(18:2(9Z,12Z)/20:4(5Z,8Z,11Z,14Z)); PS(18:2(9Z,12Z)/20:4(5Z,8Z,11Z,14Z)); Phosphorylcholine; Pyrophosphate; S-Adenosylhomocysteine; S-Adenosylmethionine

Reactions and transport
1. PS(18:2(9Z,12Z)/20:4(5Z,8Z,11Z,14Z)) => Carbon dioxide + PE(18:2(9Z,12Z)/20:4(5Z,8Z,11Z,14Z)); enzyme: Phosphatidylserine decarboxylase proenzyme, mitochondrial (PISD)
2. Transport: PE(18:2(9Z,12Z)/20:4(5Z,8Z,11Z,14Z)) [Mitochondrial Inner Membrane] => PE(18:2(9Z,12Z)/20:4(5Z,8Z,11Z,14Z)) [Mitochondrial membrane]
3. Transport: PE(18:2(9Z,12Z)/20:4(5Z,8Z,11Z,14Z)) [Endoplasmic Reticulum Membrane] => PE(18:2(9Z,12Z)/20:4(5Z,8Z,11Z,14Z)) [Mitochondrial membrane]
4. PE(18:2(9Z,12Z)/20:4(5Z,8Z,11Z,14Z)) + S-Adenosylmethionine => S-Adenosylhomocysteine + PE-NMe(18:2(9Z,12Z)/20:4(5Z,8Z,11Z,14Z)); enzyme: Phosphatidylethanolamine N-methyltransferase (PEMT)
5. PE-NMe(18:2(9Z,12Z)/20:4(5Z,8Z,11Z,14Z)) + S-Adenosylmethionine => S-Adenosylhomocysteine + PE-NMe2(18:2(9Z,12Z)/20:4(5Z,8Z,11Z,14Z)); enzyme: Phosphatidylethanolamine N-methyltransferase (PEMT); EC 2.1.1.71
6. PE-NMe2(18:2(9Z,12Z)/20:4(5Z,8Z,11Z,14Z)) + S-Adenosylmethionine => S-Adenosylhomocysteine + PC(18:2(9Z,12Z)/20:4(5Z,8Z,11Z,14Z)); enzyme: Phosphatidylethanolamine N-methyltransferase (PEMT); EC 2.1.1.71
7. Transport: PC(18:2(9Z,12Z)/20:4(5Z,8Z,11Z,14Z)) [Endoplasmic Reticulum Membrane] => PC(18:2(9Z,12Z)/20:4(5Z,8Z,11Z,14Z)) [Mitochondrial membrane]
8. Ethanolamine + Adenosine triphosphate => Adenosine diphosphate + Hydrogen Ion + O-Phosphoethanolamine; enzyme: Choline kinase alpha (CHKA); EC 2.7.1.82
9. Cytidine triphosphate + O-Phosphoethanolamine => CDP-Ethanolamine + Pyrophosphate; enzyme: Ethanolamine-phosphate cytidylyltransferase (PCYT2); EC 2.7.7.14
10. CDP-Ethanolamine + DG(18:2(9Z,12Z)/20:4(5Z,8Z,11Z,14Z)/0:0) => Cytidine monophosphate + PE(18:2(9Z,12Z)/20:4(5Z,8Z,11Z,14Z)); enzyme: Ethanolaminephosphotransferase 1 (SELENOI)
11. Choline + Adenosine triphosphate => Adenosine diphosphate + Phosphorylcholine; enzyme: Choline kinase alpha (CHKA)
12. Cytidine triphosphate + Phosphorylcholine => CDP-Choline + Pyrophosphate; enzyme: Ethanolamine-phosphate cytidylyltransferase (PCYT2); EC 2.7.7.15
13. DG(18:2(9Z,12Z)/20:4(5Z,8Z,11Z,14Z)/0:0) + CDP-Choline => Cytidine monophosphate + Hydrogen Ion + PC(18:2(9Z,12Z)/20:4(5Z,8Z,11Z,14Z)); enzyme: Ethanolaminephosphotransferase 1 (SELENOI)

References
PMID 16305752, PMID 19393038, PMID 6859873